One subsystem of Bacteroides_SEED_model (zimmmermann-kogadeeva-group/GEMsembler), a genome-scale metabolic model of an organism or community that the file does not name: 3 reactions and 6 genes.
The model file names no subsystems; reactions are grouped by the subsystem or pathway that their identifiers have in BiGG, VMH, KEGG or MetaCyc, so a group may be only a fragment of its pathway.

1. galactarate hydro lyase 5 dehydro 4 deoxy D glucarate forming, EC 4.2.1.42
   D-Mucic acid => H2O + 5-Dehydro-4-deoxy-D-glucarate  (cytosol_0)
   Genes: WP_005829455.1 or WP_005827045.1

2. rxn07493, EC 2.7.7.-, 2.7.7.69
   Phosphate + H+ + GDP-L-galactose <=> GDP + L-Galactose 1-phosphate  (cytosol_0)
   Genes: WP_005827054.1

3. 2-Dehydro-3-deoxy-L-arabinonate hydro-lyase, EC 4.2.1.141, 4.2.1.43
   2-Dehydro-3-deoxy-L-pentonate => H2O + 2,5-Dioxopentanoate  (cytosol_0)
   Genes: WP_005828235.1 or WP_005828049.1 or WP_005827968.1

Genes: WP_005829455.1, WP_005827045.1, WP_005827054.1, WP_005828235.1, WP_005828049.1, WP_005827968.1

Subsystem: Ascorbate and aldarate metabolism